AGORA2 Staphylococcus aureus subsp aureus H19: Arginine and proline metabolism
Organism: Staphylococcus aureus subsp aureus H19
25 reactions and 27 genes.

1. 5-deoxyadenosine nuclosidase
   5-Deoxyadenosine + H2O => 5-deoxyribose + Adenine  (cytosol)

2. acetylornithine transaminase, EC 2.6.1.11
   N(2)-acetyl-L-ornithine + 2-Oxoglutarate <=> 2-acetamido-5-oxopentanoate + L-glutamate  (cytosol)
   Genes: 585155.3.416_7.peg or 585155.3.428_7.peg

3. ornithine transacetylase, EC 2.3.1.35
   N(2)-acetyl-L-ornithine + L-glutamate <=> N-acetyl-L-glutamate(2-) + Ornithine  (cytosol)
   Genes: 585155.3.2619_17.peg

4. acetylglutamate kinase, EC 2.7.2.8
   N-acetyl-L-glutamate(2-) + ATP => N-acetyl-L-gamma-glutamyl phosphate(3-) + ADP  (cytosol)
   Genes: 585155.3.415_19_1.peg

5. ornithine cyclodeaminase, EC 4.3.1.12
   Ornithine => Ammonium + L-proline  (cytosol)
   Genes: 585155.3.353.peg

6. L-ProlineNADP+ 5-oxidoreductase, EC 1.5.1.2
   NADP+ + L-proline <=> 1-Pyrroline-5-carboxylate + 2 H+ + NADPH  (cytosol)
   Genes: SAUG_RS15675

7. L-ProlineNAD+ 5-Oxidoreductase, EC 1.5.1.2, 1.5.99.8
   NAD+ + L-proline => 1-Pyrroline-5-carboxylate + 2 H+ + NADH  (cytosol)
   Genes: SAUG_RS15675

8. Proline Dehydrogenase, EC 1.5.-.-, 1.5.99.8
   FAD + L-proline => 1-Pyrroline-5-carboxylate + FADH2 + H+  (cytosol)
   Genes: SAUG_RS17080

9. ornithine transaminase, EC 2.6.1.13
   2-Oxoglutarate + Ornithine => L-Glutamate 5-semialdehyde + L-glutamate  (cytosol)
   Genes: SAUG_RS09280

10. Adenosylmethionine Decarboxylase, EC 4.1.1.50
   S-Adenosyl-L-methionine + H+ => S-Adenosylmethioninamine + CO2  (cytosol)

11. allophanate hydrolase, EC 3.5.1.54
   Allophanate + H2O + 3 H+ => 2 CO2 + 2 Ammonium  (cytosol)
   Genes: (SAUG_RS12025 or SAUG_RS16220) and (SAUG_RS12020 or SAUG_RS16225)

12. amidase, EC 3.5.1.4
   4-Guanidinobutanamide + H2O => 4-Guanidinobutanoate + Ammonium  (cytosol)
   Genes: SAUG_RS19070

13. amidase, EC 3.5.1.4
   H2O + 2-Phenylacetamide => Ammonium + phenylacetate  (cytosol)
   Genes: SAUG_RS19070

14. amidase, EC 3.5.1.4
   Acetamide + H2O => Acetate + Ammonium  (cytosol)
   Genes: SAUG_RS19070

15. amidase, EC 3.5.1.4
   Acrylamide + H2O => acrylate + Ammonium  (cytosol)
   Genes: SAUG_RS19070

16. Arginine deiminase, EC 3.5.3.6
   L-arginine + H2O => L-citrulline + Ammonium  (cytosol)
   Genes: SAUG_RS08240

17. arginine decarboxylase, EC 4.1.1.19
   L-arginine + H+ => agmatinium(2+) + CO2  (cytosol)
   Genes: SAUG_RS10715

18. agmatinase, EC 3.5.3.11
   agmatinium(2+) + H2O => Putrescine + Urea  (cytosol)

19. urease, EC 3.5.1.5
   H2O + 2 H+ + Urea => CO2 + 2 Ammonium  (cytosol)
   Genes: (SAUG_RS06390 and SAUG_RS06385 and SAUG_RS06395) or (SAUG_RS06410 and SAUG_RS06415 and SAUG_RS06405 and SAUG_RS06400)

20. Carbamate kinase, EC 2.7.2.2
   ATP + CO2 + Ammonium <=> ADP + Carbamoyl phosphate + 2 H+  (cytosol)
   Genes: SAUG_RS08225 or SAUG_RS13865

21. L-Erythro-4-Hydroxyglutamate:2-Oxoglutarate Aminotransferase, EC 2.6.1.1
   2-Oxoglutarate + erythro-4-hydroxy-L-glutamate(1-) => 4-hydroxy-2-oxoglutarate(2-) + L-glutamate  (cytosol)
   Genes: SAUG_RS18540

22. methylthioadenosine nucleosidase, EC 3.2.2.16
   5-Methylthioadenosine + H2O => 5-Methylthio-D-ribose + Adenine  (cytosol)
   Genes: SAUG_RS16180 and SAUG_RS16180

23. Nitric Oxide Synthase (Intermediate Forming), EC 1.14.13.39
   L-arginine + H+ + NADPH + O2 => H2O + NADP+ + N-(omega)-Hydroxyarginine  (cytosol)
   Genes: SAUG_RS18385

24. N-(omega)-Hydroxyarginine,NADPH:oxygen oxidoreductase (nitric-oxide-forming), EC 1.14.13.165
   NADPH + 2 N-(omega)-Hydroxyarginine + 2 O2 => 2 L-citrulline + 2 H2O + H+ + NADP+ + 2 Nitric oxide  (cytosol)
   Genes: SAUG_RS18385

25. Proline dehydrogenase (trans-4-Hydroxy-L-proline), EC 1.5.99.8
   trans-4-hydroxy-L-proline + FAD <=> L-1-Pyrroline-3-hydroxy-5-carboxylate + FADH2 + H+  (cytosol)
   Genes: SAUG_RS17080

Genes: 585155.3.415_19_1.peg, 585155.3.416_7.peg, 585155.3.428_7.peg, SAUG_RS12025, SAUG_RS16220, SAUG_RS12020, SAUG_RS16225, SAUG_RS19070, SAUG_RS08240, SAUG_RS10715, SAUG_RS08225, SAUG_RS13865, SAUG_RS18540, SAUG_RS16180, SAUG_RS18385, 585155.3.353.peg, SAUG_RS09280, 585155.3.2619_17.peg, SAUG_RS15675, SAUG_RS17080, SAUG_RS06390, SAUG_RS06385, SAUG_RS06395, SAUG_RS06410, SAUG_RS06415, SAUG_RS06405, SAUG_RS06400